One subsystem of Lactobacillus reuteri strain 105i (Tjmoutinho/Lactobacillus), a genome-scale metabolic model of Limosilactobacillus reuteri: 8 reactions and 14 genes.
The model file names no subsystems; reactions are grouped by the subsystem or pathway that their identifiers have in BiGG, VMH, KEGG or MetaCyc, so a group may be only a fragment of its pathway.

- 2 Cytochrome c3+ + D-Lactate <-> Pyruvate + 2 H+ + 2 Cytochrome c2+ in the cytosol. (R)-Lactate:ferricytochrome-c 2-oxidoreductase (EC 1.1.2.4), encoded by 1598_._341_._peg_._1293 or 1598_._341_._peg_._1350 or 1598_._341_._peg_._1580 or 1598_._341_._peg_._1936.
- H2O + ATP + Pyruvate -> Phosphate + AMP + Phosphoenolpyruvate + 3 H+ in the cytosol. ATP:pyruvate,water phosphotransferase (EC 2.7.9.2), encoded by 1598_._341_._peg_._474.
- NAD + D-Lactate <-> NADH + Pyruvate + H+ in the cytosol. (R)-Lactate:NAD+ oxidoreductase (EC 1.1.1.28), encoded by (1598_._341_._peg_._1293 or 1598_._341_._peg_._1350 or 1598_._341_._peg_._1580 or 1598_._341_._peg_._1936) or (1598_._341_._peg_._1293 or 1598_._341_._peg_._1350 or 1598_._341_._peg_._1580 or 1598_._341_._peg_._1936).
- 2 Cytochrome c3+ + L-Lactate <-> Pyruvate + 2 H+ + 2 Cytochrome c2+ in the cytosol. (S)-Lactate:ferricytochrome-c 2-oxidoreductase (EC 1.1.2.3), encoded by 1598_._341_._peg_._1771 or 1598_._341_._peg_._2085 or 1598_._341_._peg_._393 or 1598_._341_._peg_._859 or 1598_._341_._peg_._932.
- Oxaloacetate + H+ -> CO2 + Pyruvate in the cytosol. oxaloacetate carboxy-lyase (pyruvate-forming) (EC 1.1.1.38, 1.1.1.40, 4.1.1.112), encoded by 1598_._341_._peg_._2078.
- NAD + L-Malate -> NADH + CO2 + Pyruvate in the cytosol. (S)-malate:NAD+ oxidoreductase (decarboxylating) (EC 1.1.1.38, 1.1.1.39), encoded by 1598_._341_._peg_._547.
- PPi + Acetate <-> Phosphate + Acetylphosphate in the cytosol. diphosphate:acetate phosphotransferase (EC 2.7.2.12), encoded by 1598_._341_._peg_._784.
- L-Lactate <-> Formate + Acetaldehyde in the cytosol. (S)-lactate acetaldehyde-lyase (formate-forming) (EC 4.1.2.36), encoded by 1598_._341_._peg_._190.

Genes: 1598_._341_._peg_._1293, 1598_._341_._peg_._1350, 1598_._341_._peg_._1580, 1598_._341_._peg_._1936, 1598_._341_._peg_._474, 1598_._341_._peg_._2078, 1598_._341_._peg_._1771, 1598_._341_._peg_._2085, 1598_._341_._peg_._393, 1598_._341_._peg_._859, 1598_._341_._peg_._932, 1598_._341_._peg_._547, 1598_._341_._peg_._784, 1598_._341_._peg_._190

Subsystem: Pyruvate metabolism